Path2Models BMID000000140217: Tyrosine metabolism
Organism: Janthinobacterium sp. (strain Marseille)
8 reactions and 12 genes.
The model assigns no subsystems; reactions are grouped by the KEGG pathway of their KEGG reaction, so a group may be only a fragment of its pathway. Arrows are two-way because the pipeline did not curate directions.

reaction | equation | compartment | EC | gene rule | PMID
MNXR4910_i: Succinate-semialdehyde:NADP+ oxidoreductase | 2 H(+) + succinate(2-) + NADPH ⇌ 4-oxobutanoate + H2O + NADP(+) | intracellular | 1.2.1.16, 1.2.1.79 | mma_2905 or MetaCyc_GJ8U_2950_MONOMER | -
MNXR4909_i: Succinate-semialdehyde:NAD+ oxidoreductase | 2 H(+) + NADH(2-) + succinate(2-) ⇌ 4-oxobutanoate + H2O + NAD(+) | intracellular | 1.2.1.16, 1.2.1.24 | mma_2905 | -
MNXR111_i: 3,4-dihydroxyphenylethyleneglycol:NAD+ oxidoreductase | 3,4-dihydroxyphenylethyleneglycol + NAD(+) ⇌ H(+) + NADH(2-) + 3,4-dihydroxymandelaldehyde | intracellular | 1.1.1.1 | mma_0221 or mma_1172 or MetaCyc_GJ8U_93_MONOMER or MetaCyc_GJ8U_221_MONOMER or MetaCyc_GJ8U_1194_MONOMER | -
MNXR15629_i: 4-Hydroxyphenylethanol:NAD+ oxidoreductase | H(+) + NADH(2-) + (4-hydroxyphenyl)acetaldehyde ⇌ 2-(4-hydroxyphenyl)ethanol + NAD(+) | intracellular | 1.1.1.1, 1.1.1.90 | MetaCyc_GJ8U_93_MONOMER or MetaCyc_GJ8U_221_MONOMER or MetaCyc_GJ8U_1194_MONOMER | -
MNXR32524_i: L-tyrosine:2-oxoglutarate aminotransferase | 2-oxoglutarate + L-tyrosine zwitterion ⇌ 3-(4-hydroxyphenyl)pyruvate + L-glutamate | intracellular | 2.6.1.1, 2.6.1.5, 2.6.1.57, 2.6.1.9 | mma_1951 or mma_2672 or mma_1247 or MetaCyc_GJ8U_1271_MONOMER | -
MNXR14134_i: L-Tyrosine:oxygen oxidoreductase (deaminating) | H(+) + H2O + dioxygen + L-tyrosine zwitterion ⇌ H(+) + NH4(+) + 3-(4-hydroxyphenyl)pyruvate + hydrogen peroxide | intracellular | 1.4.3.2 | mma_1247 or mma_1951 or mma_2672 | -
MNXR18726_i: L-tyrosine:pyruvate aminotransferase | pyruvate + L-tyrosine zwitterion ⇌ 3-(4-hydroxyphenyl)pyruvate + L-alanine zwitterion | intracellular | 2.6.1.58 | mma_1247 or mma_1951 or mma_2672 | -
MNXR14732_i: 3-fumarylpyruvate fumarylhydrolase | H2O + 3-fumarylpyruvate ⇌ H(+) + pyruvate + fumarate(2-) | intracellular | 3.7.1.-, 3.7.1.20, 3.7.1.5 | mma_1296 | -